One subsystem of SRR9206107.asm1 (Gibbons-Lab/2021_microbiome_course_data), a genome-scale metabolic model of an organism or community that the file does not name: 5 reactions and 3 genes.
The model file names no subsystems; reactions are grouped by the subsystem or pathway that their identifiers have in BiGG, VMH, KEGG or MetaCyc, so a group may be only a fragment of its pathway.

reaction | equation | compartment | EC | gene rule | PMID
Adenosine 5'-phosphosulfate reductase; | Adenosine 5'-phosphosulfate + Reduced thioredoxin => AMP + 2 H+ + Sulfite + Oxidized thioredoxin | cytosol | 1.8.4.10 | k141_109_126 or k141_24_106 | -
FMNH2 dependent monooxygenase | Reduced FMN + O2 + Taurine => Aminoacetaldehyde + FMN C17H19N4O9P + H2O + H+ + Sulfite | cytosol | - | - | -
Aminoacetaldehyde oxidation | Aminoacetaldehyde + H2O + Nicotinamide adenine dinucleotide <=> Glycine + 2 H+ + Nicotinamide adenine dinucleotide - reduced | cytosol | - | - | -
Metanesulfonate reductase  NADPH2 | Methanethiol + 3 H2O + 3 Nicotinamide adenine dinucleotide phosphate <=> 4 H+ + Methanesulfonate + 3 Nicotinamide adenine dinucleotide phosphate - reduced | cytosol | 1.8.2.2 | - | -
Sulfite reductase (menaquinol) periplasmic | 2 H+ [periplasm] + 3 Menaquinol 8 [cytosol] + Sulfite [periplasm] => 3 H2O [periplasm] + Hydrogen sulfide [periplasm] + 3 Menaquinone 8 [cytosol] | several | - | k141_106_42 | -

Subsystem: Sulfur metabolism